Biosynthesis of amino acids - Shewanella seohaensis
KEGG pathway sseh01230
Organism: Shewanella seohaensis (Prokaryotes > Bacteria > other Gammaproteobacteria > Shewanella)
Projected from a reference pathway through KEGG orthologs, so not all of it need apply to this organism.
Class: Pathway map

[Serine biosynthesis, glycerate-3P => serine (module M00020, complete in this genome)]
(1) 3-Phospho-D-glycerate <=> 3-Phosphonooxypyruvate. 3-Phospho-D-glycerate + NAD+ <=> 3-Phosphonooxypyruvate + NADH + H+ (R01513, EC 1.1.1.95). Catalysed by D-3-phosphoglycerate dehydrogenase / 2-oxoglutarate reductase: serA (N7V09_06165).
(2) 3-Phosphonooxypyruvate <=> O-Phospho-L-serine. O-Phospho-L-serine + 2-Oxoglutarate <=> 3-Phosphonooxypyruvate + L-Glutamate (R04173, EC 2.6.1.52). Catalysed by phosphoserine aminotransferase: serC (N7V09_13440).
(3) O-Phospho-L-serine => L-Serine. O-Phospho-L-serine + H2O <=> L-Serine + Orthophosphate (R00582, EC 3.1.3.3). Catalysed by phosphoserine phosphatase: serB (N7V09_18070).

[Phenylalanine biosynthesis, chorismate => phenylpyruvate => phenylalanine (module M00024, complete in this genome)]
(1) Chorismate <=> Prephenate (R01715, EC 5.4.99.5). Catalysed by chorismate mutase / prephenate dehydratase: N7V09_08240; chorismate mutase / prephenate dehydrogenase: tyrA (N7V09_08215).
(2) Prephenate => Phenylpyruvate. Prephenate <=> Phenylpyruvate + H2O + CO2 (R01373, EC 4.2.1.51). Catalysed by chorismate mutase / prephenate dehydratase: N7V09_08240.
(3) Phenylpyruvate => L-Phenylalanine. L-Phenylalanine + 2-Oxoglutarate <=> Phenylpyruvate + L-Glutamate (R00694, EC 2.6.1.1, 2.6.1.57, 2.6.1.9). Catalysed by aspartate aminotransferase: N7V09_13435; histidinol-phosphate aminotransferase: hisC (N7V09_14120); aromatic-amino-acid transaminase: N7V09_12770.

[Tyrosine biosynthesis, chorismate => HPP => tyrosine (module M00025, complete in this genome)]
(1) Chorismate => Prephenate. Reaction R01715 (N7V09_08240, tyrA), as in step 1 of module M00024.
(2) Prephenate => 3-(4-Hydroxyphenyl)pyruvate. Prephenate + NAD+ <=> 3-(4-Hydroxyphenyl)pyruvate + CO2 + NADH + H+ (R01728, EC 1.3.1.12). Catalysed by chorismate mutase / prephenate dehydrogenase: tyrA.
(3) 3-(4-Hydroxyphenyl)pyruvate => L-Tyrosine. L-Tyrosine + 2-Oxoglutarate <=> 3-(4-Hydroxyphenyl)pyruvate + L-Glutamate (R00734, EC 2.6.1.1, 2.6.1.57, 2.6.1.9). Catalysed by aspartate aminotransferase: N7V09_13435; histidinol-phosphate aminotransferase: hisC; aromatic-amino-acid transaminase: N7V09_12770.

[Proline biosynthesis, glutamate => proline (module M00015, complete in this genome)]
(1) L-Glutamate => L-Glutamyl 5-phosphate. ATP + L-Glutamate <=> ADP + L-Glutamyl 5-phosphate (R00239, EC 2.7.2.11). Catalysed by glutamate 5-kinase: proB (N7V09_03025), proB (N7V09_18585).
(2) L-Glutamyl 5-phosphate => L-Glutamate 5-semialdehyde. L-Glutamate 5-semialdehyde + Orthophosphate + NADP+ <=> L-Glutamyl 5-phosphate + NADPH + H+ (R03313, EC 1.2.1.41). Catalysed by glutamate-5-semialdehyde dehydrogenase: N7V09_03020, N7V09_18580.
(3) L-Glutamate 5-semialdehyde => (S)-1-Pyrroline-5-carboxylate. L-Glutamate 5-semialdehyde <=> (S)-1-Pyrroline-5-carboxylate + H2O (R03314). Non-enzymatic.
(4) (S)-1-Pyrroline-5-carboxylate => L-Proline. L-Proline + NADP+ <=> (S)-1-Pyrroline-5-carboxylate + NADPH + H+ (R01251, EC 1.5.1.2). Catalysed by pyrroline-5-carboxylate reductase: proC (N7V09_17225).

[Arginine biosynthesis, ornithine => arginine (module M00844, complete in this genome)]
(1) Carbamoyl phosphate + L-Ornithine => L-Citrulline. Carbamoyl phosphate + L-Ornithine <=> Orthophosphate + L-Citrulline (R01398, EC 2.1.3.3). Catalysed by ornithine carbamoyltransferase: N7V09_03815.
(2) L-Citrulline + L-Aspartate => N-(L-Arginino)succinate. ATP + L-Citrulline + L-Aspartate <=> AMP + Diphosphate + N-(L-Arginino)succinate (R01954, EC 6.3.4.5). Catalysed by argininosuccinate synthase: N7V09_03820.
(3) N-(L-Arginino)succinate => L-Arginine + Fumarate. N-(L-Arginino)succinate <=> Fumarate + L-Arginine (R01086, EC 4.3.2.1). Catalysed by argininosuccinate lyase: argH (N7V09_03825).

[Lysine biosynthesis, succinyl-DAP pathway, aspartate => lysine (module M00016, partly present)]
(1) L-Aspartate => 4-Phospho-L-aspartate. ATP + L-Aspartate <=> ADP + 4-Phospho-L-aspartate (R00480, EC 2.7.2.4). Catalysed by aspartate kinase: N7V09_17605, lysC (N7V09_20180); bifunctional aspartokinase / homoserine dehydrogenase 1: thrA (N7V09_17515); bifunctional aspartokinase / homoserine dehydrogenase 2: N7V09_05125.
(2) 4-Phospho-L-aspartate => L-Aspartate 4-semialdehyde. L-Aspartate 4-semialdehyde + Orthophosphate + NADP+ <=> 4-Phospho-L-aspartate + NADPH + H+ (R02291, EC 1.2.1.11). Catalysed by aspartate-semialdehyde dehydrogenase: N7V09_15960.
(3) L-Aspartate 4-semialdehyde => (2S,4S)-4-Hydroxy-2,3,4,5-tetrahydrodipicolinate. L-Aspartate 4-semialdehyde + Pyruvate <=> (2S,4S)-4-Hydroxy-2,3,4,5-tetrahydrodipicolinate + H2O (R10147, EC 4.3.3.7). Catalysed by 4-hydroxy-tetrahydrodipicolinate synthase: dapA (N7V09_15025).
(4) (2S,4S)-4-Hydroxy-2,3,4,5-tetrahydrodipicolinate => 2,3,4,5-Tetrahydrodipicolinate. 2,3,4,5-Tetrahydrodipicolinate + NAD+ + H2O <=> (2S,4S)-4-Hydroxy-2,3,4,5-tetrahydrodipicolinate + NADH + H+ (R04198, EC 1.17.1.8). Catalysed by 4-hydroxy-tetrahydrodipicolinate reductase: dapB (N7V09_18525). Alternatively: 2,3,4,5-Tetrahydrodipicolinate + NADP+ + H2O <=> (2S,4S)-4-Hydroxy-2,3,4,5-tetrahydrodipicolinate + NADPH + H+ (R04199, EC 1.17.1.8). Catalysed by 4-hydroxy-tetrahydrodipicolinate reductase: dapB.
(5) 2,3,4,5-Tetrahydrodipicolinate => N-Succinyl-2-L-amino-6-oxoheptanedioate. Succinyl-CoA + 2,3,4,5-Tetrahydrodipicolinate + H2O <=> CoA + N-Succinyl-2-L-amino-6-oxoheptanedioate (R04365, EC 2.3.1.117). Catalysed by 2,3,4,5-tetrahydropyridine-2,6-dicarboxylate N-succinyltransferase: dapD (N7V09_09175).
(6) N-Succinyl-2-L-amino-6-oxoheptanedioate => N-Succinyl-LL-2,6-diaminoheptanedioate. N-Succinyl-LL-2,6-diaminoheptanedioate + 2-Oxoglutarate <=> N-Succinyl-2-L-amino-6-oxoheptanedioate + L-Glutamate (R04475, EC 2.6.1.17). Catalysed by acetylornithine/N-succinyldiaminopimelate aminotransferase: N7V09_20430.
(7) N-Succinyl-LL-2,6-diaminoheptanedioate => LL-2,6-Diaminoheptanedioate. N-Succinyl-LL-2,6-diaminoheptanedioate + H2O <=> Succinate + LL-2,6-Diaminoheptanedioate (R02734, EC 3.5.1.18). Catalysed by succinyl-diaminopimelate desuccinylase: dapE (N7V09_13775).
(8) LL-2,6-Diaminoheptanedioate <=> meso-2,6-Diaminoheptanedioate (R02735, EC 5.1.1.7). Catalysed by diaminopimelate epimerase: dapF (N7V09_00380).
(9) meso-2,6-Diaminoheptanedioate => L-Lysine. Reaction R00451. No gene is listed for this step.

[Valine/isoleucine biosynthesis, pyruvate => valine / 2-oxobutanoate => isoleucine (module M00019, partly present)]
(1) Pyruvate => (S)-2-Acetolactate. (S)-2-Acetolactate + CO2 <=> 2 Pyruvate (R00226, EC 2.2.1.6). Catalysed by acetolactate synthase I/II/III large subunit: N7V09_11865; acetolactate synthase I/III small subunit: ilvN (N7V09_11860); acetolactate synthase II small subunit: ilvM (N7V09_00595).
(2) (S)-2-Acetolactate <=> 3-Hydroxy-3-methyl-2-oxobutanoic acid (R05071, EC 1.1.1.86). Catalysed by ketol-acid reductoisomerase: ilvC (N7V09_00605).
(3) 3-Hydroxy-3-methyl-2-oxobutanoic acid => (R)-2,3-Dihydroxy-3-methylbutanoate. (R)-2,3-Dihydroxy-3-methylbutanoate + NADP+ <=> 3-Hydroxy-3-methyl-2-oxobutanoic acid + NADPH + H+ (R04440, EC 1.1.1.86). Catalysed by ketol-acid reductoisomerase: ilvC.
- Alternative to steps 2-3: (S)-2-Acetolactate => (R)-2,3-Dihydroxy-3-methylbutanoate. (R)-2,3-Dihydroxy-3-methylbutanoate + NADP+ <=> (S)-2-Acetolactate + NADPH + H+ (R04439, EC 1.1.1.86). Catalysed by ketol-acid reductoisomerase: ilvC.
(4) (R)-2,3-Dihydroxy-3-methylbutanoate => 3-Methyl-2-oxobutanoic acid. Reaction R04441. No gene is listed for this step.
(5) 3-Methyl-2-oxobutanoic acid <=> L-Valine. L-Valine + 2-Oxoglutarate <=> 3-Methyl-2-oxobutanoic acid + L-Glutamate (R01214, EC 2.6.1.42). Catalysed by branched-chain amino acid aminotransferase: N7V09_04100.
(6) New starting compound: 2-Oxobutanoate => (S)-2-Aceto-2-hydroxybutanoate. Pyruvate + 2-Oxobutanoate <=> (S)-2-Aceto-2-hydroxybutanoate + CO2 (R08648, EC 2.2.1.6). Catalysed by acetolactate synthase I/II/III large subunit: N7V09_11865; acetolactate synthase I/III small subunit: ilvN; acetolactate synthase II small subunit: ilvM.
(7) (S)-2-Aceto-2-hydroxybutanoate <=> (R)-3-Hydroxy-3-methyl-2-oxopentanoate (R05069, EC 1.1.1.86). Catalysed by ketol-acid reductoisomerase: ilvC.
(8) (R)-3-Hydroxy-3-methyl-2-oxopentanoate => (R)-2,3-Dihydroxy-3-methylpentanoate. (R)-2,3-Dihydroxy-3-methylpentanoate + NADP+ <=> (R)-3-Hydroxy-3-methyl-2-oxopentanoate + NADPH + H+ (R05068, EC 1.1.1.86). Catalysed by ketol-acid reductoisomerase: ilvC.
(9) (R)-2,3-Dihydroxy-3-methylpentanoate => (S)-3-Methyl-2-oxopentanoic acid. Reaction R05070. No gene is listed for this step.
(10) (S)-3-Methyl-2-oxopentanoic acid <=> L-Isoleucine. L-Isoleucine + 2-Oxoglutarate <=> (S)-3-Methyl-2-oxopentanoic acid + L-Glutamate (R02199, EC 2.6.1.42). Catalysed by branched-chain amino acid aminotransferase: N7V09_04100.

[Histidine biosynthesis, PRPP => histidine (module M00026, partly present)]
(1) 5-Phospho-alpha-D-ribose 1-diphosphate => 1-(5-Phospho-D-ribosyl)-ATP. 1-(5-Phospho-D-ribosyl)-ATP + Diphosphate <=> ATP + 5-Phospho-alpha-D-ribose 1-diphosphate (R01071, EC 2.4.2.17). Catalysed by ATP phosphoribosyltransferase: hisG (N7V09_14110).
(2) 1-(5-Phospho-D-ribosyl)-ATP => Phosphoribosyl-AMP. 1-(5-Phospho-D-ribosyl)-ATP + H2O <=> Phosphoribosyl-AMP + Diphosphate (R04035, EC 3.6.1.31). Catalysed by phosphoribosyl-AMP cyclohydrolase / phosphoribosyl-ATP pyrophosphohydrolase: hisIE (N7V09_14145).
(3) Phosphoribosyl-AMP => 5-(5-Phospho-D-ribosylaminoformimino)-1-(5-phosphoribosyl)-imidazole-4-carboxamide. Phosphoribosyl-AMP + H2O <=> 5-(5-Phospho-D-ribosylaminoformimino)-1-(5-phosphoribosyl)-imidazole-4-carboxamide (R04037, EC 3.5.4.19). Catalysed by phosphoribosyl-AMP cyclohydrolase / phosphoribosyl-ATP pyrophosphohydrolase: hisIE.
(4) 5-(5-Phospho-D-ribosylaminoformimino)-1-(5-phosphoribosyl)-imidazole-4-carboxamide <=> N-(5'-Phospho-D-1'-ribulosylformimino)-5-amino-1-(5''-phospho-D-ribosyl)-4-imidazolecarboxamide (R04640, EC 5.3.1.16). Catalysed by phosphoribosylformimino-5-aminoimidazole carboxamide ribotide isomerase: hisA (N7V09_14135).
(5) N-(5'-Phospho-D-1'-ribulosylformimino)-5-amino-1-(5''-phospho-D-ribosyl)-4-imidazolecarboxamide => D-erythro-1-(Imidazol-4-yl)glycerol 3-phosphate. N-(5'-Phospho-D-1'-ribulosylformimino)-5-amino-1-(5''-phospho-D-ribosyl)-4-imidazolecarboxamide + L-Glutamine <=> D-erythro-1-(Imidazol-4-yl)glycerol 3-phosphate + 1-(5'-Phosphoribosyl)-5-amino-4-imidazolecarboxamide + L-Glutamate (R04558, EC 4.3.2.10). Catalysed by imidazole glycerol-phosphate synthase subunit HisF: hisF (N7V09_14140); imidazole glycerol-phosphate synthase subunit HisH: hisH (N7V09_14130).
(6) D-erythro-1-(Imidazol-4-yl)glycerol 3-phosphate => 3-(Imidazol-4-yl)-2-oxopropyl phosphate. D-erythro-1-(Imidazol-4-yl)glycerol 3-phosphate <=> 3-(Imidazol-4-yl)-2-oxopropyl phosphate + H2O (R03457, EC 4.2.1.19). Catalysed by imidazoleglycerol-phosphate dehydratase / histidinol-phosphatase: hisB (N7V09_14125).
(7) 3-(Imidazol-4-yl)-2-oxopropyl phosphate => L-Histidinol phosphate. L-Histidinol phosphate + 2-Oxoglutarate <=> 3-(Imidazol-4-yl)-2-oxopropyl phosphate + L-Glutamate (R03243, EC 2.6.1.9). Catalysed by histidinol-phosphate aminotransferase: hisC.
(8) L-Histidinol phosphate => L-Histidinol. L-Histidinol phosphate + H2O <=> L-Histidinol + Orthophosphate (R03013, EC 3.1.3.15). Catalysed by imidazoleglycerol-phosphate dehydratase / histidinol-phosphatase: hisB.
(9) L-Histidinol => L-Histidinal. Reaction R03012. No gene is listed for this step.
(10) L-Histidinal => L-Histidine. Reaction R01163. No gene is listed for this step.

[Methionine biosynthesis, aspartate => homoserine => methionine (module M00017, partly present)]
(1) L-Aspartate => 4-Phospho-L-aspartate. Reaction R00480 (N7V09_17605, lysC, thrA, N7V09_05125), as in step 1 of module M00016.
(2) 4-Phospho-L-aspartate => L-Aspartate 4-semialdehyde. Reaction R02291 (N7V09_15960), as in step 2 of module M00016.
(3) L-Aspartate 4-semialdehyde => L-Homoserine. L-Homoserine + NAD+ <=> L-Aspartate 4-semialdehyde + NADH + H+ (R01773, EC 1.1.1.3). Catalysed by bifunctional aspartokinase / homoserine dehydrogenase 1: thrA; bifunctional aspartokinase / homoserine dehydrogenase 2: N7V09_05125. Alternatively: L-Homoserine + NADP+ <=> L-Aspartate 4-semialdehyde + NADPH + H+ (R01775, EC 1.1.1.3). Catalysed by bifunctional aspartokinase / homoserine dehydrogenase 1: thrA; bifunctional aspartokinase / homoserine dehydrogenase 2: N7V09_05125.
(4) L-Homoserine => O-Succinyl-L-homoserine. Succinyl-CoA + L-Homoserine <=> CoA + O-Succinyl-L-homoserine (R01777, EC 2.3.1.46). Catalysed by homoserine O-succinyltransferase/O-acetyltransferase: metA (N7V09_09420).
(5) O-Succinyl-L-homoserine => L-Cystathionine. O-Succinyl-L-homoserine + L-Cysteine <=> L-Cystathionine + Succinate (R03260, EC 2.5.1.48). Catalysed by cystathionine gamma-synthase: metB (N7V09_05120).
(6) From the product of step 3: L-Homoserine => O-Phospho-L-homoserine. Reaction R01771. No gene is listed for this step.
(7) O-Phospho-L-homoserine => L-Cystathionine. Reaction R13363. No gene is listed for this step.
(8) L-Cystathionine => L-Homocysteine. Reaction R01286. No gene is listed for this step.
(9) L-Homocysteine => L-Methionine. 5-Methyltetrahydrofolate + L-Homocysteine <=> Tetrahydrofolate + L-Methionine (R00946, EC 2.1.1.13). Catalysed by 5-methyltetrahydrofolate--homocysteine methyltransferase: metH (N7V09_06830). Alternatively: 5-Methyltetrahydropteroyltri-L-glutamate + L-Homocysteine <=> Tetrahydropteroyltri-L-glutamate + L-Methionine (R04405, EC 2.1.1.14). Catalysed by 5-methyltetrahydropteroyltriglutamate--homocysteine methyltransferase: metE (N7V09_05875).

[Tryptophan biosynthesis, chorismate => tryptophan (module M00023, partly present)]
(1) Chorismate => Anthranilate. Chorismate + Ammonia <=> Anthranilate + Pyruvate + H2O (R00985, EC 4.1.3.27). Catalysed by anthranilate synthase component I: N7V09_15755; anthranilate synthase component II: N7V09_15760. Alternatively: Chorismate + L-Glutamine <=> Anthranilate + Pyruvate + L-Glutamate (R00986, EC 4.1.3.27). Catalysed by anthranilate synthase component I: N7V09_15755; anthranilate synthase component II: N7V09_15760.
(2) Anthranilate => N-(5-Phospho-D-ribosyl)anthranilate. N-(5-Phospho-D-ribosyl)anthranilate + Diphosphate <=> Anthranilate + 5-Phospho-alpha-D-ribose 1-diphosphate (R01073, EC 2.4.2.18). Catalysed by anthranilate phosphoribosyltransferase: trpD (N7V09_15765).
(3) N-(5-Phospho-D-ribosyl)anthranilate <=> 1-(2-Carboxyphenylamino)-1-deoxy-D-ribulose 5-phosphate (R03509, EC 5.3.1.24). Catalysed by indole-3-glycerol phosphate synthase / phosphoribosylanthranilate isomerase: trpCF (N7V09_15770).
(4) 1-(2-Carboxyphenylamino)-1-deoxy-D-ribulose 5-phosphate => Indoleglycerol phosphate. 1-(2-Carboxyphenylamino)-1-deoxy-D-ribulose 5-phosphate <=> Indoleglycerol phosphate + CO2 + H2O (R03508, EC 4.1.1.48). Catalysed by indole-3-glycerol phosphate synthase / phosphoribosylanthranilate isomerase: trpCF.
(5) Indoleglycerol phosphate => L-Tryptophan. L-Serine + Indoleglycerol phosphate <=> L-Tryptophan + D-Glyceraldehyde 3-phosphate + H2O (R02722, EC 4.2.1.20). Catalysed by tryptophan synthase beta chain: trpB (N7V09_15775).

[Arginine biosynthesis, glutamate => acetylcitrulline => arginine (module M00845, partly present)]
(1) L-Glutamate => N-Acetyl-L-glutamate. Acetyl-CoA + L-Glutamate <=> CoA + N-Acetyl-L-glutamate (R00259, EC 2.3.1.1). Catalysed by amino-acid N-acetyltransferase: argA (N7V09_04315).
(2) N-Acetyl-L-glutamate => N-Acetyl-L-glutamate 5-phosphate. ATP + N-Acetyl-L-glutamate <=> ADP + N-Acetyl-L-glutamate 5-phosphate (R02649, EC 2.7.2.8). Catalysed by acetylglutamate kinase: argB (N7V09_03810).
(3) N-Acetyl-L-glutamate 5-phosphate => N-Acetyl-L-glutamate 5-semialdehyde. N-Acetyl-L-glutamate 5-semialdehyde + Orthophosphate + NADP+ <=> N-Acetyl-L-glutamate 5-phosphate + NADPH + H+ (R03443, EC 1.2.1.38). Catalysed by N-acetyl-gamma-glutamyl-phosphate reductase: argC (N7V09_03805).
(4) N-Acetyl-L-glutamate 5-semialdehyde => N-Acetylornithine. N-Acetylornithine + 2-Oxoglutarate <=> N-Acetyl-L-glutamate 5-semialdehyde + L-Glutamate (R02283, EC 2.6.1.11). Catalysed by acetylornithine/N-succinyldiaminopimelate aminotransferase: N7V09_20430.
(5) N-Acetylornithine + Carbamoyl phosphate => N-Acetyl-L-citrulline. Reaction R07245. No gene is listed for this step.
(6) N-Acetyl-L-citrulline => L-Citrulline. Reaction R09107. No gene is listed for this step.
(7) L-Citrulline + L-Aspartate => N-(L-Arginino)succinate. Reaction R01954 (N7V09_03820), as in step 2 of module M00844.
(8) N-(L-Arginino)succinate => L-Arginine + Fumarate. Reaction R01086 (argH), as in step 3 of module M00844.

[Shikimate pathway, phosphoenolpyruvate + erythrose-4P => chorismate (module M00022, partly present)]
(1) Phosphoenolpyruvate + D-Erythrose 4-phosphate => 2-Dehydro-3-deoxy-D-arabino-heptonate 7-phosphate. Phosphoenolpyruvate + D-Erythrose 4-phosphate + H2O <=> 2-Dehydro-3-deoxy-D-arabino-heptonate 7-phosphate + Orthophosphate (R01826, EC 2.5.1.54). Catalysed by 3-deoxy-7-phosphoheptulonate synthase: aroG (N7V09_05555), N7V09_08210, N7V09_14600.
(2) 2-Dehydro-3-deoxy-D-arabino-heptonate 7-phosphate => 3-Dehydroquinate. 2-Dehydro-3-deoxy-D-arabino-heptonate 7-phosphate <=> 3-Dehydroquinate + Orthophosphate (R03083, EC 4.2.3.4). Catalysed by 3-dehydroquinate synthase: aroB (N7V09_03865).
(3) 3-Dehydroquinate => 3-Dehydroshikimate. 3-Dehydroquinate <=> 3-Dehydroshikimate + H2O (R03084, EC 4.2.1.10). Catalysed by 3-dehydroquinate dehydratase II: aroQ (N7V09_20935).
(4) 3-Dehydroshikimate => Shikimate. Reaction R02413. No gene is listed for this step.
(5) Shikimate => Shikimate 3-phosphate. ATP + Shikimate <=> ADP + Shikimate 3-phosphate (R02412, EC 2.7.1.71). Catalysed by shikimate kinase: aroK (N7V09_03860).
(6) Shikimate 3-phosphate => 5-O-(1-Carboxyvinyl)-3-phosphoshikimate. Reaction R03460. No gene is listed for this step.
(7) 5-O-(1-Carboxyvinyl)-3-phosphoshikimate => Chorismate. 5-O-(1-Carboxyvinyl)-3-phosphoshikimate <=> Chorismate + Orthophosphate (R01714, EC 4.2.3.5). Catalysed by chorismate synthase: aroC (N7V09_16010).

[Glycolysis, core module involving three-carbon compounds (module M00002, partly present)]
(1) Glycerone phosphate <=> D-Glyceraldehyde 3-phosphate. Reaction R01015. No gene is listed for this step.
(2) D-Glyceraldehyde 3-phosphate <=> 3-Phospho-D-glyceroyl phosphate. D-Glyceraldehyde 3-phosphate + Orthophosphate + NAD+ <=> 3-Phospho-D-glyceroyl phosphate + NADH + H+ (R01061, EC 1.2.1.12). Catalysed by glyceraldehyde 3-phosphate dehydrogenase (phosphorylating): gap (N7V09_12740), N7V09_12750.
(3) 3-Phospho-D-glyceroyl phosphate <=> 3-Phospho-D-glycerate. ATP + 3-Phospho-D-glycerate <=> ADP + 3-Phospho-D-glyceroyl phosphate (R01512, EC 2.7.2.3). Catalysed by phosphoglycerate kinase: N7V09_06475.
(4) 3-Phospho-D-glycerate <=> 2-Phospho-D-glycerate. 2-Phospho-D-glycerate <=> 3-Phospho-D-glycerate (R01518, EC 5.4.2.12). Catalysed by 2,3-bisphosphoglycerate-independent phosphoglycerate mutase: gpmM (N7V09_02305).
(5) 2-Phospho-D-glycerate <=> Phosphoenolpyruvate. 2-Phospho-D-glycerate <=> Phosphoenolpyruvate + H2O (R00658, EC 4.2.1.11). Catalysed by enolase 1/2/3: eno (N7V09_17670).
(6) Phosphoenolpyruvate => Pyruvate. ATP + Pyruvate <=> ADP + Phosphoenolpyruvate (R00200, EC 2.7.1.40). Catalysed by pyruvate kinase: pyk (N7V09_12615).

[Pentose phosphate pathway, non-oxidative phase, fructose-6P => ribose-5P (module M00007, partly present)]
(1) D-Fructose 6-phosphate + D-Glyceraldehyde 3-phosphate <=> D-Erythrose 4-phosphate + D-Xylulose 5-phosphate (R01067, EC 2.2.1.1). Catalysed by transketolase: tkt (N7V09_06465).
(2) D-Erythrose 4-phosphate + D-Fructose 6-phosphate <=> Sedoheptulose 7-phosphate + D-Glyceraldehyde 3-phosphate. Sedoheptulose 7-phosphate + D-Glyceraldehyde 3-phosphate <=> D-Erythrose 4-phosphate + D-Fructose 6-phosphate (R08575, EC 2.2.1.2). Catalysed by transaldolase: tal (N7V09_07540).
(3) Sedoheptulose 7-phosphate + D-Glyceraldehyde 3-phosphate <=> D-Ribose 5-phosphate + D-Xylulose 5-phosphate (R01641, EC 2.2.1.1). Catalysed by transketolase: tkt.
(4) D-Xylulose 5-phosphate <=> D-Ribulose 5-phosphate. Reaction R01529. No gene is listed for this step.
(5) D-Ribulose 5-phosphate <=> D-Ribose 5-phosphate. D-Ribose 5-phosphate <=> D-Ribulose 5-phosphate (R01056, EC 5.3.1.6). Catalysed by ribose 5-phosphate isomerase A: rpiA (N7V09_18465).

[Citrate cycle, first carbon oxidation, oxaloacetate => 2-oxoglutarate (module M00010, partly present)]
(1) Oxaloacetate + Acetyl-CoA => Citrate. Citrate + CoA <=> Acetyl-CoA + H2O + Oxaloacetate (R00351, EC 2.3.3.1, 2.3.3.5). Catalysed by citrate synthase: N7V09_14750; 2-methylcitrate synthase: prpC (N7V09_04120).
(2) Citrate => Isocitrate. Reaction R01325 then R01900 or R01324. No gene is listed for this step.
(3) Isocitrate => 2-Oxoglutarate. Isocitrate + NADP+ <=> Oxalosuccinate + NADPH + H+ (R01899, EC 1.1.1.42). Catalysed by isocitrate dehydrogenase: N7V09_14515. Then: Oxalosuccinate <=> 2-Oxoglutarate + CO2 (R00268, EC 1.1.1.42). Catalysed by isocitrate dehydrogenase: N7V09_14515. Alternatively: Isocitrate + NADP+ <=> 2-Oxoglutarate + CO2 + NADPH + H+ (R00267, EC 1.1.1.42). Catalysed by isocitrate dehydrogenase: N7V09_14515. Alternatively: Isocitrate + NAD+ <=> 2-Oxoglutarate + CO2 + NADH + H+ (R00709, EC 1.1.1.41). Catalysed by isocitrate dehydrogenase (NAD+): N7V09_08760.

[Further reactions]
- L-Threonine => 2-Oxobutanoate. L-Threonine <=> 2-Oxobutanoate + Ammonia (R00996, EC 4.3.1.19). Catalysed by threonine dehydratase: ilvA (N7V09_00585).
- L-Methionine => S-Adenosyl-L-methionine. Orthophosphate + Diphosphate + S-Adenosyl-L-methionine <=> ATP + L-Methionine + H2O (R00177, EC 2.5.1.6). Catalysed by S-adenosylmethionine synthetase: metK (N7V09_06460).
- S-Adenosyl-L-homocysteine => S-Ribosyl-L-homocysteine. S-Adenosyl-L-homocysteine + H2O <=> S-Ribosyl-L-homocysteine + Adenine (R00194, EC 3.2.2.9). Catalysed by adenosylhomocysteine nucleosidase: N7V09_08020.
- O-Phospho-L-homoserine => L-Threonine. O-Phospho-L-homoserine + H2O <=> L-Threonine + Orthophosphate (R01466, EC 4.2.3.1). Catalysed by threonine synthase: thrC (N7V09_17505).
- D-Fructose 1,6-bisphosphate <=> D-Glyceraldehyde 3-phosphate. D-Fructose 1,6-bisphosphate <=> Glycerone phosphate + D-Glyceraldehyde 3-phosphate (R01068, EC 4.1.2.13). Catalysed by fructose-bisphosphate aldolase, class II: fba (N7V09_06480).
- (R)-2-Methylmalate => 2-Methylmaleate. (R)-2-Methylmalate <=> 2-Methylmaleate + H2O (R03896, EC 4.2.1.35). Catalysed by 3-isopropylmalate/(R)-2-methylmalate dehydratase small subunit: leuD (N7V09_04365).
- 2-Methylmaleate => D-erythro-3-Methylmalate. 2-Methylmaleate + H2O <=> D-erythro-3-Methylmalate (R03898, EC 4.2.1.35). Catalysed by 3-isopropylmalate/(R)-2-methylmalate dehydratase small subunit: leuD.
- D-erythro-3-Methylmalate => 2-Oxobutanoate. 2-Oxobutanoate + CO2 + NADH + H+ <=> D-erythro-3-Methylmalate + NAD+ (R00994, EC 1.1.1.85). Catalysed by 3-isopropylmalate dehydrogenase: leuB (N7V09_04355).
- Prephenate => L-Arogenate. Oxaloacetate + L-Arogenate <=> L-Aspartate + Prephenate (R01731, EC 2.6.1.57). Catalysed by aromatic-amino-acid transaminase: N7V09_12770.
- L-Arogenate => L-Phenylalanine. L-Arogenate <=> L-Phenylalanine + H2O + CO2 (R00691, EC 4.2.1.51). Catalysed by chorismate mutase / prephenate dehydratase: N7V09_08240.
- L-Serine => O-Acetyl-L-serine. L-Serine + Acetyl-CoA <=> O-Acetyl-L-serine + CoA (R00586, EC 2.3.1.30). Catalysed by serine O-acetyltransferase: cysE (N7V09_11795).
- 3-Methyl-2-oxobutanoic acid => alpha-Isopropylmalate. alpha-Isopropylmalate + CoA <=> Acetyl-CoA + 3-Methyl-2-oxobutanoic acid + H2O (R01213, EC 2.3.3.13). Catalysed by 2-isopropylmalate synthase: leuA (N7V09_04350).
- alpha-Isopropylmalate => (2R,3S)-3-Isopropylmalate. (2R,3S)-3-Isopropylmalate <=> alpha-Isopropylmalate (R10170, EC 4.2.1.33). Catalysed by 3-isopropylmalate/(R)-2-methylmalate dehydratase small subunit: leuD.
- (2R,3S)-3-Isopropylmalate => 4-Methyl-2-oxopentanoate. (2R,3S)-3-Isopropylmalate + NAD+ <=> 4-Methyl-2-oxopentanoate + CO2 + NADH + H+ (R10052, EC 1.1.1.85). Catalysed by 3-isopropylmalate dehydrogenase: leuB.
- L-Aspartate <=> Oxaloacetate. L-Aspartate + 2-Oxoglutarate <=> Oxaloacetate + L-Glutamate (R00355, EC 2.6.1.1). Catalysed by aspartate aminotransferase: N7V09_13435.
- L-Aspartate => L-Asparagine. ATP + L-Aspartate + L-Glutamine + H2O <=> AMP + Diphosphate + L-Asparagine + L-Glutamate (R00578, EC 6.3.5.4). Catalysed by asparagine synthase (glutamine-hydrolysing): asnB (N7V09_10550).
- L-Glutamate => L-Glutamine. ATP + L-Glutamate + Ammonia <=> ADP + Orthophosphate + L-Glutamine (R00253, EC 6.3.1.2). Catalysed by glutamine synthetase: glnA (N7V09_00875), N7V09_07780.
- L-Glutamine => L-Glutamate. 2 L-Glutamate + NADP+ <=> L-Glutamine + 2-Oxoglutarate + NADPH + H+ (R00114, EC 1.4.1.13). Catalysed by glutamate synthase (NADPH) large chain: gltB (N7V09_08030).
- L-Threonine <=> Glycine. L-Threonine <=> Glycine + Acetaldehyde (R00751, EC 4.1.2.48). Catalysed by threonine aldolase: ltaE (N7V09_17150).
- Glycine <=> L-Serine. 5,10-Methylenetetrahydrofolate + Glycine + H2O <=> Tetrahydrofolate + L-Serine (R00945, EC 2.1.2.1). Catalysed by glycine hydroxymethyltransferase: N7V09_17780.
- L-Serine => Pyruvate. L-Serine <=> Pyruvate + Ammonia (R00220, EC 4.3.1.17, 4.3.1.19). Catalysed by L-serine dehydratase: N7V09_11735; threonine dehydratase: ilvA.
- 2-Oxoglutarate <=> L-Glutamate. L-Alanine + 2-Oxoglutarate <=> Pyruvate + L-Glutamate (R00258, EC 2.6.1.2). Catalysed by alanine-synthesizing transaminase: N7V09_12655.
- (S)-1-Pyrroline-5-carboxylate => L-Proline. L-Proline + NAD+ <=> (S)-1-Pyrroline-5-carboxylate + NADH + H+ (R01248, EC 1.5.1.2). Catalysed by pyrroline-5-carboxylate reductase: proC.
- L-Phenylalanine => L-Tyrosine. Tetrahydrobiopterin + L-Phenylalanine + Oxygen <=> Dihydrobiopterin + L-Tyrosine + H2O (R01795, EC 1.14.16.1). Catalysed by phenylalanine-4-hydroxylase: phhA (N7V09_09375).
- O-Acetyl-L-serine => S-Sulfo-L-cysteine. O-Acetyl-L-serine + Thiosulfate <=> S-Sulfo-L-cysteine + Acetate (R03132, EC 2.5.1.144). Catalysed by S-sulfo-L-cysteine synthase (O-acetyl-L-serine-dependent): cysM (N7V09_07300).
- L-Leucine <=> 4-Methyl-2-oxopentanoate. L-Leucine + 2-Oxoglutarate <=> 4-Methyl-2-oxopentanoate + L-Glutamate (R01090, EC 2.6.1.42). Catalysed by branched-chain amino acid aminotransferase: N7V09_04100.

[Modules complete in this genome]
- Serine biosynthesis, glycerate-3P => serine (M00020)
- Phenylalanine biosynthesis, chorismate => phenylpyruvate => phenylalanine (M00024)
- Tyrosine biosynthesis, chorismate => HPP => tyrosine (M00025)
- Proline biosynthesis, glutamate => proline (M00015)
- Arginine biosynthesis, ornithine => arginine (M00844)
